One subsystem of ArabidopsisCoreModel (antoniofranky/COCOA.jl), a genome-scale metabolic model of an organism or community that the file does not name: 5 reactions and 14 genes.

reaction | equation | compartment | EC | gene rule | PMID
iCit dehydrogenase | NAD+ + Isocitrate → CO2 + NADH + 2-Oxoglutarate | mitochondrion | 1.1.1.41 | (IDH1 or IDH2 or IDH3) and (IDH5 or IDH6) | -
KG dehydrogenase | H+ + Lipoamide + 2-Oxoglutarate → CO2 + Succinyldihydrolipoamide | mitochondrion | 1.2.4.2 | MPA24.10 or At3g55410 | -
DHL succinyltransferase | CoA + Succinyldihydrolipoamide → Dihydrolipoamide + Succinyl-CoA | mitochondrion | 2.3.1.61 | At5g55070 or At4g26910 | -
SCA-CoA ligase | Succinyl-CoA + ADP + Orthophosphate → CoA + Succinate + ATP | mitochondrion | 6.2.1.5 | (At5g08300 or At5g23250) and At2g20420 | -
Fum hydratase | H2O + Fumarate ⇌ Malate | mitochondrion | 4.2.1.2 | FUM1 or FUM2 | -

Genes: IDH1, IDH2, IDH3, IDH5, IDH6, MPA24.10, At3g55410, At5g55070, At4g26910, At5g08300, At5g23250, At2g20420, FUM1, FUM2

Subsystem: tricarboxylic acid cycle